# Metabolic pathways - Caballeronia insecticola (part 11 of 11)
KEGG pathway buo01100
Organism: Caballeronia insecticola (Prokaryotes > Bacteria > Betaproteobacteria > Caballeronia)
The steps and any description are KEGG's general ones. This genome's genes are matched to them by orthology.

Further reactions:
* XTP <=> Xanthosine 5'-phosphate. XTP + H2O <=> Xanthosine 5'-phosphate + Diphosphate (R02720, EC 3.6.1.66). Catalysed by XTP/dITP diphosphohydrolase: BRPE64_ACDS07500.
* Pantetheine <=> Pantetheine 4'-phosphate. ATP + Pantetheine <=> ADP + Pantetheine 4'-phosphate (R02971, EC 2.7.1.33). Catalysed by type III pantothenate kinase: BRPE64_ACDS01600.
* UDP-N-acetylmuramoyl-L-alanine <=> UDP-N-acetylmuramate. ATP + UDP-N-acetylmuramate + L-Alanine <=> ADP + Orthophosphate + UDP-N-acetylmuramoyl-L-alanine (R03193, EC 6.3.2.8). Catalysed by UDP-N-acetylmuramate--alanine ligase: murC (BRPE64_ACDS24160).
* 4-Trimethylammoniobutanal <=> 4-Trimethylammoniobutanoate. 4-Trimethylammoniobutanal + NAD+ + H2O <=> 4-Trimethylammoniobutanoate + NADH + H+ (R03283, EC 1.2.1.3). Catalysed by aldehyde dehydrogenase (NAD+): BRPE64_ACDS21080, BRPE64_BCDS02370, BRPE64_BCDS07470, BRPE64_CCDS00220, BRPE64_CCDS06450, BRPE64_CCDS07480, BRPE64_DCDS05660, BRPE64_DCDS06590.
* 3-Hydroxyphenylacetate <=> 3,4-Dihydroxyphenylacetate. 3-Hydroxyphenylacetate + Oxygen + NADH + H+ <=> 3,4-Dihydroxyphenylacetate + NAD+ + H2O (R03299, EC 1.14.14.9). Catalysed by flavin reductase (NADH): BRPE64_BCDS07610.
* 2-Carboxy-2,5-dihydro-5-oxofuran-2-acetate <=> 3-Carboxy-cis,cis-muconate (R03307, EC 5.5.1.2). Catalysed by 3-carboxy-cis,cis-muconate cycloisomerase: BRPE64_ACDS11400, BRPE64_CCDS05950.
* 3-Carboxy-cis,cis-muconate <=> 3,4-Dihydroxybenzoate. 3,4-Dihydroxybenzoate + Oxygen <=> 3-Carboxy-cis,cis-muconate (R01631, EC 1.13.11.3). Catalysed by protocatechuate 3,4-dioxygenase, alpha subunit: BRPE64_BCDS03670; protocatechuate 3,4-dioxygenase, beta subunit: BRPE64_BCDS03680.
* (R)-3-(4-Hydroxyphenyl)lactate <=> 3-(4-Hydroxyphenyl)pyruvate. (R)-3-(4-Hydroxyphenyl)lactate + NAD+ <=> 3-(4-Hydroxyphenyl)pyruvate + NADH + H+ (R03337, EC 1.1.1.237). Catalysed by hydroxycarboxylate dehydrogenase B: ybiC.
* (R)-3-(4-Hydroxyphenyl)lactate <=> 3-(4-Hydroxyphenyl)pyruvate. (R)-3-(4-Hydroxyphenyl)lactate + NADP+ <=> 3-(4-Hydroxyphenyl)pyruvate + NADPH + H+ (R03339, EC 1.1.1.237). Catalysed by hydroxycarboxylate dehydrogenase B: ybiC.
* 2-Carboxy-2,5-dihydro-5-oxofuran-2-acetate <=> 2-Oxo-2,3-dihydrofuran-5-acetate. 2-Carboxy-2,5-dihydro-5-oxofuran-2-acetate <=> 2-Oxo-2,3-dihydrofuran-5-acetate + CO2 (R03470, EC 4.1.1.44). Catalysed by 4-carboxymuconolactone decarboxylase: BRPE64_ACDS04620, BRPE64_ACDS11420.
* 3'-AMP <=> Adenosine. 3'-AMP + H2O <=> Adenosine + Orthophosphate (R01562, EC 3.1.3.6). Catalysed by 5'/3'-nucleotidase: BRPE64_ACDS15980, BRPE64_ACDS16600.
* 3'-UMP <=> Uridine. 3'-UMP + H2O <=> Uridine + Orthophosphate (R01877, EC 3.1.3.6). Catalysed by 5'/3'-nucleotidase: BRPE64_ACDS15980, BRPE64_ACDS16600.
* Cyanate <=> Carbamate. Cyanate + H+ + HCO3- <=> CO2 + Carbamate (R03546, EC 4.2.1.104). Catalysed by cyanate lyase: cynS (BRPE64_CCDS02170).
* Carbamate <=> Carbamoyl phosphate. ATP + Carbamate <=> ADP + Carbamoyl phosphate (R01395, EC 6.3.5.5). Catalysed by carbamoyl-phosphate synthase large subunit: carB; carbamoyl-phosphate synthase small subunit: carA.
* L-Selenocysteine <=> L-Alanine + Hydrogen selenide. L-Selenocysteine + Reduced acceptor <=> Hydrogen selenide + L-Alanine + Acceptor (R03599, EC 4.4.1.16). Catalysed by cysteine desulfurase / selenocysteine lyase: BRPE64_ECDS01760.
* Hydrogen selenide <=> Selenophosphoric acid. ATP + Hydrogen selenide + H2O <=> AMP + Selenophosphoric acid + Orthophosphate (R03595, EC 2.7.9.3). Catalysed by selenide, water dikinase: selD (BRPE64_BCDS07050).
* Selenophosphoric acid <=> L-Selenocysteinyl-tRNA(Sec). L-Seryl-tRNA(Sec) + Selenophosphoric acid <=> L-Selenocysteinyl-tRNA(Sec) + Orthophosphate (R08219, EC 2.9.1.1). Catalysed by L-seryl-tRNA(Ser) seleniumtransferase: selA (BRPE64_BCDS11210).
* Glutaminyl-tRNA <=> L-Glutamine. ATP + L-Glutamine + tRNA(Gln) <=> AMP + Diphosphate + Glutaminyl-tRNA (R03652, EC 6.1.1.18). Catalysed by glutaminyl-tRNA synthetase: glnS (BRPE64_ACDS19010).
* 2-Dehydro-3-deoxy-L-fuconate <=> L-Fuconate. L-Fuconate <=> 2-Dehydro-3-deoxy-L-fuconate + H2O (R03688, EC 4.2.1.68). Catalysed by L-fuconate dehydratase: BRPE64_BCDS09850.
* Phylloquinone <=> Phylloquinol. Phylloquinone + NADH + H+ <=> Phylloquinol + NAD+ (R03816, EC 1.6.5.2). Catalysed by NAD(P)H dehydrogenase (quinone): BRPE64_CCDS03110, BRPE64_DCDS02620, BRPE64_DCDS06870; NAD(P)H dehydrogenase (quinone): BRPE64_ACDS11010, BRPE64_ACDS26240, BRPE64_BCDS00470.
* Glutaminyl-tRNA <=> L-Glutamyl-tRNA(Gln). Glutaminyl-tRNA + L-Glutamate + Orthophosphate + ADP <=> L-Glutamyl-tRNA(Gln) + L-Glutamine + ATP + H2O (R03905, EC 6.3.5.7). Catalysed by aspartyl-tRNA(Asn)/glutamyl-tRNA(Gln) amidotransferase subunit A: BRPE64_ACDS07840, BRPE64_CCDS03490, BRPE64_ECDS00870.
* 3'-CMP <=> Cytidine. 3'-CMP + H2O <=> Cytidine + Orthophosphate (R02370, EC 3.1.3.6). Catalysed by 5'/3'-nucleotidase: BRPE64_ACDS15980, BRPE64_ACDS16600.
* Chloranil <=> Tetrachlorohydroquinone. Tetrachlorohydroquinone + NAD+ <=> Chloranil + NADH + H+ (R11585, EC 1.1.1.404). Catalysed by tetrachlorobenzoquinone reductase: BRPE64_DCDS03390.
* 3-Hydroxyisovaleryl-CoA <=> 3-Methylcrotonyl-CoA. 3-Hydroxyisovaleryl-CoA <=> 3-Methylcrotonyl-CoA + H2O (R04137, EC 4.2.1.17). Catalysed by enoyl-CoA hydratase: paaF.
* 2-Aminoethylphosphonate <=> Phosphonoacetaldehyde. 2-Aminoethylphosphonate + Pyruvate <=> Phosphonoacetaldehyde + L-Alanine (R04152, EC 2.6.1.37). Catalysed by 2-aminoethylphosphonate-pyruvate transaminase: BRPE64_ACDS07750.
* Globoside <=> alpha-D-Galactosyl-(1->4)-beta-D-galactosyl-(1->4)-beta-D-glucosyl-(1<->1)-ceramide. alpha-D-Galactosyl-(1->4)-beta-D-galactosyl-(1->4)-beta-D-glucosyl-(1<->1)-ceramide + N-Acetyl-D-galactosamine <=> Globoside + H2O (R04184, EC 3.2.1.52). Catalysed by hexosaminidase: BRPE64_ACDS13740.
* (2S,3S)-3-Hydroxy-2-methylbutanoyl-CoA <=> 2-Methylbut-2-enoyl-CoA. (2S,3S)-3-Hydroxy-2-methylbutanoyl-CoA <=> 2-Methylbut-2-enoyl-CoA + H2O (R04204, EC 4.2.1.17). Catalysed by enoyl-CoA hydratase: paaF.
* 2-Methylbut-2-enoyl-CoA <=> (S)-2-Methylbutanoyl-CoA. (S)-2-Methylbutanoyl-CoA + Acceptor <=> 2-Methylbut-2-enoyl-CoA + Reduced acceptor (R03172, EC 1.3.8.7). Catalysed by acyl-CoA dehydrogenase: BRPE64_ACDS17310, BRPE64_BCDS04500, BRPE64_DCDS06780, BRPE64_DCDS07780.
* O-1-Alk-1-enyl-2-acyl-sn-glycero-3-phosphoethanolamine <=> 1-Alkenyl-2-acylglycerol. O-1-Alk-1-enyl-2-acyl-sn-glycero-3-phosphoethanolamine + H2O <=> 1-Alkenyl-2-acylglycerol + Ethanolamine phosphate (R07381, EC 3.1.4.3). Catalysed by phospholipase C: BRPE64_DCDS04340.
* O-1-Alk-1-enyl-2-acyl-sn-glycero-3-phosphoethanolamine <=> 2-Acyl-1-(1-alkenyl)-sn-glycero-3-phosphate. O-1-Alk-1-enyl-2-acyl-sn-glycero-3-phosphoethanolamine + H2O <=> 2-Acyl-1-(1-alkenyl)-sn-glycero-3-phosphate + Ethanolamine (R07385, EC 3.1.4.4). Catalysed by phospholipase D1/2: BRPE64_BCDS11410.
* 4-Carboxy-4-hydroxy-2-oxoadipate <=> (1E)-4-Oxobut-1-ene-1,2,4-tricarboxylate. 4-Carboxy-4-hydroxy-2-oxoadipate <=> (1E)-4-Oxobut-1-ene-1,2,4-tricarboxylate + H2O (R04478, EC 4.2.1.83). Catalysed by 4-oxalmesaconate hydratase: BRPE64_DCDS10450.
* N-Acetyl-D-galactosaminyl-(N-acetylneuraminyl)-D-galactosyl-D-glucosylceramide <=> GM3. N-Acetyl-D-galactosaminyl-(N-acetylneuraminyl)-D-galactosyl-D-glucosylceramide + H2O <=> GM3 + N-Acetyl-D-galactosamine (R04586, EC 3.2.1.52). Catalysed by hexosaminidase: BRPE64_ACDS13740.
* 3-(3-Hydroxyphenyl)propanoic acid <=> 3-(2,3-Dihydroxyphenyl)propanoate. 3-(3-Hydroxyphenyl)propanoic acid + Oxygen + NADH + H+ <=> 3-(2,3-Dihydroxyphenyl)propanoate + H2O + NAD+ (R06786, EC 1.14.13.127). Catalysed by 3-(3-hydroxy-phenyl)propionate hydroxylase: BRPE64_BCDS09430.
* Phenylpropanoate <=> cis-3-(Carboxy-ethyl)-3,5-cyclo-hexadiene-1,2-diol. Phenylpropanoate + Oxygen + NADH + H+ <=> cis-3-(Carboxy-ethyl)-3,5-cyclo-hexadiene-1,2-diol + NAD+ (R06782, EC 1.14.12.19). Catalysed by 3-phenylpropionate/trans-cinnamate dioxygenase ferredoxin reductase component: BRPE64_CCDS00950, hcaD, BRPE64_ECDS01430, BRPE64_ECDS02340; 3-phenylpropionate/trans-cinnamate dioxygenase ferredoxin component: BRPE64_CCDS01070, BRPE64_DCDS05220, BRPE64_DCDS05840.
* 5-Hydroxyindoleacetaldehyde <=> 5-Hydroxyindoleacetate. 5-Hydroxyindoleacetaldehyde + NAD+ + H2O <=> 5-Hydroxyindoleacetate + H+ + NADH (R04903, EC 1.2.1.3). Catalysed by aldehyde dehydrogenase (NAD+): BRPE64_ACDS21080, BRPE64_BCDS02370, BRPE64_BCDS07470, BRPE64_CCDS00220, BRPE64_CCDS06450, BRPE64_CCDS07480, BRPE64_DCDS05660, BRPE64_DCDS06590.
* L-Selenocystathionine <=> Selenohomocysteine. L-Selenocystathionine + H2O <=> Selenohomocysteine + Ammonia + Pyruvate (R04941, EC 4.4.1.13). Catalysed by cysteine-S-conjugate beta-lyase: metC.
* Selenohomocysteine <=> L-Selenomethionine. Selenohomocysteine + 5-Methyltetrahydropteroyltri-L-glutamate <=> L-Selenomethionine + Tetrahydropteroyltri-L-glutamate (R09365, EC 2.1.1.13, 2.1.1.14). Catalysed by 5-methyltetrahydrofolate--homocysteine methyltransferase: BRPE64_ACDS01440, BRPE64_ACDS01450; 5-methyltetrahydropteroyltriglutamate--homocysteine methyltransferase: metE.
* L-Selenomethionine <=> Selenomethionyl-tRNA(Met). ATP + L-Selenomethionine + tRNA(Met) <=> AMP + Diphosphate + Selenomethionyl-tRNA(Met) (R04773, EC 6.1.1.10). Catalysed by methionyl-tRNA synthetase: metG (BRPE64_ACDS06710).
* GA2 <=> Lactosylceramide. GA2 + H2O <=> Lactosylceramide + N-Acetyl-D-galactosamine (R03492, EC 3.2.1.52). Catalysed by hexosaminidase: BRPE64_ACDS13740.
* Guanosine 3'-phosphate <=> Guanosine. Guanosine 3'-phosphate + H2O <=> Guanosine + Orthophosphate (R02148, EC 3.1.3.6). Catalysed by 5'/3'-nucleotidase: BRPE64_ACDS15980, BRPE64_ACDS16600.
* Ethanol <=> Acetaldehyde. Ethanol + 2 Ferricytochrome c <=> 2 Ferrocytochrome c + Acetaldehyde + 2 H+ (R05198, EC 1.1.2.8). Catalysed by alcohol dehydrogenase (cytochrome c): BRPE64_BCDS02790, BRPE64_DCDS04120.
* trans-3-Chloroacrylic acid <=> trans-3-Chloroallyl aldehyde. trans-3-Chloroallyl aldehyde + H2O <=> trans-3-Chloroacrylic acid + 2 H+ (R05237, EC 1.2.1.3). Catalysed by aldehyde dehydrogenase (NAD+): BRPE64_ACDS21080, BRPE64_BCDS02370, BRPE64_BCDS07470, BRPE64_CCDS00220, BRPE64_CCDS06450, BRPE64_CCDS07480, BRPE64_DCDS05660, BRPE64_DCDS06590.
* trans-3-Chloroallyl aldehyde <=> trans-3-Chloro-2-propene-1-ol. trans-3-Chloro-2-propene-1-ol + NAD+ <=> trans-3-Chloroallyl aldehyde + NADH + H+ (R05233, EC 1.1.1.1). Catalysed by S-(hydroxymethyl)glutathione dehydrogenase / alcohol dehydrogenase: BRPE64_ACDS05220, BRPE64_BCDS10920, BRPE64_CCDS06760.
* cis-3-Chloroacrylic acid <=> cis-3-Chloroallyl aldehyde. cis-3-Chloroallyl aldehyde + H2O <=> cis-3-Chloroacrylic acid + 2 H+ (R05238, EC 1.2.1.3). Catalysed by aldehyde dehydrogenase (NAD+): BRPE64_ACDS21080, BRPE64_BCDS02370, BRPE64_BCDS07470, BRPE64_CCDS00220, BRPE64_CCDS06450, BRPE64_CCDS07480, BRPE64_DCDS05660, BRPE64_DCDS06590.
* cis-3-Chloroallyl aldehyde <=> cis-3-Chloro-2-propene-1-ol. cis-3-Chloro-2-propene-1-ol + NAD+ <=> cis-3-Chloroallyl aldehyde + NADH + H+ (R05234, EC 1.1.1.1). Catalysed by S-(hydroxymethyl)glutathione dehydrogenase / alcohol dehydrogenase: BRPE64_ACDS05220, BRPE64_BCDS10920, BRPE64_CCDS06760.
* 2-Hydroxy-1,4-benzoquinone <=> Benzene-1,2,4-triol. 2-Hydroxy-1,4-benzoquinone + NADH + H+ <=> Benzene-1,2,4-triol + NAD+ (R05399, EC 1.6.5.7). Catalysed by 2-hydroxy-1,4-benzoquinone reductase: BRPE64_BCDS00690.
* Chloroacetic acid <=> Chloroacetaldehyde. Chloroacetaldehyde + NAD+ + H2O <=> Chloroacetic acid + NADH + H+ (R05286, EC 1.2.1.3). Catalysed by aldehyde dehydrogenase (NAD+): BRPE64_ACDS21080, BRPE64_BCDS02370, BRPE64_BCDS07470, BRPE64_CCDS00220, BRPE64_CCDS06450, BRPE64_CCDS07480, BRPE64_DCDS05660, BRPE64_DCDS06590.
* Chloroacetaldehyde <=> 2-Chloroethanol. 2-Chloroethanol + 2 Ferricytochrome c <=> Chloroacetaldehyde + 2 Ferrocytochrome c + 2 H+ (R05285, EC 1.1.2.8). Catalysed by alcohol dehydrogenase (cytochrome c): BRPE64_BCDS02790, BRPE64_DCDS04120.
* Chloroacetic acid <=> Glycolate. Chloroacetic acid + H2O <=> Glycolate + Hydrochloric acid (R05287, EC 3.8.1.2, 3.8.1.3). Catalysed by 2-haloacid dehalogenase: BRPE64_ACDS11510, BRPE64_CCDS06440, BRPE64_DCDS04820, BRPE64_DCDS09530; haloacetate dehalogenase: BRPE64_ACDS00820.
* 2-Chloromaleylacetate <=> 2-Maleylacetate. 2-Chloromaleylacetate + NADH <=> 2-Maleylacetate + NAD+ + Cl- (R05355, EC 1.3.1.32). Catalysed by maleylacetate reductase: BRPE64_CCDS00230.
* cis-2-Chloro-4-carboxymethylenebut-2-en-1,4-olide <=> 2-Chloromaleylacetate. cis-2-Chloro-4-carboxymethylenebut-2-en-1,4-olide + H2O <=> 2-Chloromaleylacetate (R05511, EC 3.1.1.45). Catalysed by carboxymethylenebutenolidase: ysgA, BRPE64_BCDS12180.
* 1-Carboxybiuret <=> Urea-1,3-dicarboxylate. 1-Carboxybiuret + H2O <=> Urea-1,3-dicarboxylate + Ammonia (R12333, EC 3.5.1.131). Catalysed by 1-carboxybiuret hydrolase: BRPE64_CCDS07460.
* D-Arabitol <=> D-Xylulose. D-Arabitol + NAD+ <=> D-Xylulose + NADH + H+ (R05604, EC 1.1.1.11). Catalysed by D-arabinitol 4-dehydrogenase: BRPE64_ACDS05390.
* D-Galactarate <=> 5-Dehydro-4-deoxy-D-glucarate. D-Galactarate <=> 5-Dehydro-4-deoxy-D-glucarate + H2O (R05608, EC 4.2.1.42). Catalysed by galactarate dehydratase: BRPE64_DCDS10130.
* Cobalt-precorrin 3 <=> Cobalt-precorrin 4. Cobalt-precorrin 3 + S-Adenosyl-L-methionine <=> Cobalt-precorrin 4 + S-Adenosyl-L-homocysteine (R05809, EC 2.1.1.131). Catalysed by cobalt-precorrin 5A hydrolase / cobalt-factor III methyltransferase / precorrin-3B C17-methyltransferase: BRPE64_BCDS09110.
* L-Allothreonine <=> Glycine. L-Allothreonine <=> Glycine + Acetaldehyde (R06171, EC 4.1.2.48). Catalysed by threonine aldolase: BRPE64_ACDS12360, BRPE64_ACDS18950.
* (R,R)-Tartaric acid <=> 2-Hydroxy-3-oxosuccinate. (R,R)-Tartaric acid + NAD+ <=> 2-Hydroxy-3-oxosuccinate + NADH + H+ (R06180, EC 1.1.1.93). Catalysed by tartrate dehydrogenase/decarboxylase / D-malate dehydrogenase: BRPE64_BCDS10310, BRPE64_CCDS06310, BRPE64_DCDS04260.
* 2-Fluorobenzoate <=> 2-Fluorocyclohexadiene-cis,cis-1,2-diol-1-carboxylate. 2-Fluorobenzoate + NADH + H+ + Oxygen <=> 2-Fluorocyclohexadiene-cis,cis-1,2-diol-1-carboxylate + NAD+ (R08100, EC 1.14.12.10). Catalysed by benzoate/toluate 1,2-dioxygenase subunit alpha: BRPE64_DCDS08480; benzoate/toluate 1,2-dioxygenase subunit beta: BRPE64_DCDS08490; benzoate/toluate 1,2-dioxygenase reductase component: BRPE64_DCDS08500.
* 3-Fluorobenzoate <=> 5-Fluorocyclohexadiene-cis,cis-1,2-diol-1-carboxylate. 3-Fluorobenzoate + NADH + H+ + Oxygen <=> 5-Fluorocyclohexadiene-cis,cis-1,2-diol-1-carboxylate + NAD+ (R08109, EC 1.14.12.10). Catalysed by benzoate/toluate 1,2-dioxygenase subunit alpha: BRPE64_DCDS08480; benzoate/toluate 1,2-dioxygenase subunit beta: BRPE64_DCDS08490; benzoate/toluate 1,2-dioxygenase reductase component: BRPE64_DCDS08500.
* 5-Fluorocyclohexadiene-cis,cis-1,2-diol-1-carboxylate <=> 4-Fluorocatechol. 5-Fluorocyclohexadiene-cis,cis-1,2-diol-1-carboxylate + NAD+ <=> 4-Fluorocatechol + NADH + CO2 + H+ (R08112, EC 1.3.1.25). Catalysed by dihydroxycyclohexadiene carboxylate dehydrogenase: BRPE64_DCDS08510.
* 4-Fluorocatechol <=> 3-Fluoro-cis,cis-muconate. 4-Fluorocatechol + Oxygen <=> 3-Fluoro-cis,cis-muconate (R08115, EC 1.13.11.1). Catalysed by catechol 1,2-dioxygenase: BRPE64_DCDS08470.
* 3-Fluoro-cis,cis-muconate <=> 4-Fluoromuconolactone (R08116, EC 5.5.1.1). Catalysed by muconate cycloisomerase: BRPE64_DCDS08450.
* 4-Fluoromuconolactone <=> 2-Maleylacetate. 4-Fluoromuconolactone + H2O <=> 2-Maleylacetate + Hydrofluoric acid (R08121, EC 3.1.1.45). Catalysed by carboxymethylenebutenolidase: ysgA, BRPE64_BCDS12180.
* 4-Fluorobenzoate <=> 4-Fluorocyclohexadiene-cis,cis-1,2-diol-1-carboxylate. 4-Fluorobenzoate + NADH + H+ + Oxygen <=> 4-Fluorocyclohexadiene-cis,cis-1,2-diol-1-carboxylate + NAD+ (R08110, EC 1.14.12.10). Catalysed by benzoate/toluate 1,2-dioxygenase subunit alpha: BRPE64_DCDS08480; benzoate/toluate 1,2-dioxygenase subunit beta: BRPE64_DCDS08490; benzoate/toluate 1,2-dioxygenase reductase component: BRPE64_DCDS08500.
* 4-Fluorocyclohexadiene-cis,cis-1,2-diol-1-carboxylate <=> 4-Fluorocatechol. 4-Fluorocyclohexadiene-cis,cis-1,2-diol-1-carboxylate + NAD+ <=> 4-Fluorocatechol + NADH + CO2 + H+ (R08113, EC 1.3.1.25). Catalysed by dihydroxycyclohexadiene carboxylate dehydrogenase: BRPE64_DCDS08510.
* FADH2 <=> FAD. FADH2 + NAD+ <=> FAD + NADH + H+ (R09748, EC 1.5.1.36). Catalysed by flavin reductase (NADH): BRPE64_BCDS07610.
* Reduced riboflavin <=> Riboflavin. Reduced riboflavin + NAD+ <=> Riboflavin + NADH + H+ (R09750, EC 1.5.1.36). Catalysed by flavin reductase (NADH): BRPE64_BCDS07610.
* 1D-chiro-Inositol <=> 1-Keto-D-chiro-inositol. 1D-chiro-Inositol + NAD+ <=> 1-Keto-D-chiro-inositol + NADH + H+ (R09951, EC 1.1.1.369). Catalysed by myo-inositol 2-dehydrogenase / D-chiro-inositol 1-dehydrogenase: BRPE64_ACDS18790, BRPE64_ACDS18800.
* 2-Dehydro-3-deoxy-L-fuconate <=> 2,4-Diketo-3-deoxy-L-fuconate. 2-Dehydro-3-deoxy-L-fuconate + NAD+ <=> 2,4-Diketo-3-deoxy-L-fuconate + NADH + H+ (R10690, EC 1.1.1.434). Catalysed by 2-dehydro-3-deoxy-L-fuconate 4-dehydrogenase: ucpA (BRPE64_BCDS14120).
* L-Rhamnose <=> L-Rhamnono-1,4-lactone. L-Rhamnose + NADP+ <=> L-Rhamnono-1,4-lactone + NADPH + H+ (R10788, EC 1.1.1.377, 1.1.1.378). Catalysed by L-rhamnose 1-dehydrogenase: BRPE64_BCDS05710.
* L-Allothreonine <=> L-2-Amino-3-oxobutanoic acid. L-Allothreonine + NADP+ <=> L-2-Amino-3-oxobutanoic acid + NADPH + H+ (R10851, EC 1.1.1.381). Catalysed by 3-hydroxy acid dehydrogenase / malonic semialdehyde reductase: BRPE64_ACDS22910.
* (S)-2-Aminobutanoate <=> 2-Oxobutanoate. (S)-2-Aminobutanoate + 2-Oxoglutarate <=> 2-Oxobutanoate + L-Glutamate (R10991, EC 2.6.1.42). Catalysed by branched-chain amino acid aminotransferase: ilvE.
* (S)-2-Aminobutanoate <=> gamma-L-Glutamyl-L-2-aminobutyrate. ATP + L-Glutamate + (S)-2-Aminobutanoate <=> ADP + Orthophosphate + gamma-L-Glutamyl-L-2-aminobutyrate (R10993, EC 6.3.2.2). Catalysed by glutamate---cysteine ligase: BRPE64_ACDS01890, gshA.
* gamma-L-Glutamyl-L-2-aminobutyrate <=> Ophthalmate. ATP + gamma-L-Glutamyl-L-2-aminobutyrate + Glycine <=> ADP + Orthophosphate + Ophthalmate (R10994, EC 6.3.2.3). Catalysed by glutathione synthase: gshB.
* L-Rhamnose <=> L-Rhamnono-1,4-lactone. L-Rhamnose + NAD+ <=> L-Rhamnono-1,4-lactone + NADH + H+ (R10995, EC 1.1.1.378). Catalysed by L-rhamnose 1-dehydrogenase: BRPE64_BCDS05710.
* Triacylated phosphatidyl-myo-inositol tetramannoside <=> Triacylated phosphatidyl-myo-inositol pentamannoside. beta-D-Mannosylphosphodecaprenol + Triacylated phosphatidyl-myo-inositol tetramannoside <=> Decaprenol phosphate + Triacylated phosphatidyl-myo-inositol pentamannoside (R11997, EC 2.4.1.-). Catalysed by alpha-1,2-mannosyltransferase: BRPE64_ACDS22390.
* Acyl-[acyl-carrier protein] <=> Acyl phosphate. Acyl-[acyl-carrier protein] + Orthophosphate <=> Acyl phosphate + Acyl-carrier protein (R12240, EC 2.3.1.274). Catalysed by phosphate acyltransferase: plsX (BRPE64_ACDS19810).
* Acyl-[acyl-carrier protein] + Malonyl-[acyl-carrier protein] <=> 3-Oxoacyl-[acyl-carrier protein] + CO2 + Acyl-carrier protein (R02768, EC 2.3.1.179, 2.3.1.41). Catalysed by 3-oxoacyl-[acyl-carrier-protein] synthase I: fabB, BRPE64_DCDS06260, BRPE64_DCDS07440; 3-oxoacyl-[acyl-carrier-protein] synthase II: fabF, BRPE64_DCDS06230.

Other genes on the map:
* BRPE64_ACDS24910: ubiquinol-cytochrome c reductase iron-sulfur subunit [K00411; EC 7.1.1.8]
* BRPE64_ACDS24900: cytochrome b [K00412]
* BRPE64_ACDS24890: putative cytochrome C1 transmembrane protein [K00413]
* BRPE64_ACDS05840: fatty acid desaturase [K00507; EC 1.14.19.1]
* atpB (BRPE64_ACDS27660): ATP synthase subunit a [K02108]
* atpF (BRPE64_ACDS27640): ATP synthase subunit b [K02109]
* atpE (BRPE64_ACDS27650): ATP synthase F0 [K02110]
* atpA (BRPE64_ACDS27620): ATP synthase subunit alpha 1 [K02111; EC 7.1.2.2, 7.2.2.1]
* atpD (BRPE64_ACDS27600): ATP synthase subunit beta 2 [K02112; EC 7.1.2.2, 7.2.2.1]
* atpH (BRPE64_ACDS27630): ATP synthase subunit delta [K02113]
* atpC (BRPE64_ACDS27590): ATP synthase epsilon chain [K02114]
* atpG (BRPE64_ACDS27610): ATP synthase gamma chain [K02115]
* BRPE64_ACDS02090: cytochrome c oxidase assembly protein CtaG/Cox11 [K02258]
* BRPE64_ACDS02070: cytochrome c oxidase subunit I [K02274; EC 7.1.1.9]
* BRPE64_ACDS07280: cytochrome c oxidase subunit I [K02274; EC 7.1.1.9]
* BRPE64_BCDS08470: cytochrome c oxidase subunit I [K02274; EC 7.1.1.9]
* BRPE64_ACDS02060: cytochrome c oxidase subunit 2 [K02275; EC 7.1.1.9]
* BRPE64_BCDS08480: cytochrome c oxidase subunit II [K02275; EC 7.1.1.9]
* BRPE64_ACDS02110: cytochrome c oxidase subunit III [K02276; EC 7.1.1.9]
* cyoC (BRPE64_DCDS11850): cytochrome o ubiquinol oxidase subunit III [K02299]
* cyoD (BRPE64_DCDS11860): ubiquinol oxidase subunit IV [K02300]
* BRPE64_BCDS08760: RbsD or FucU transport [K02431; EC 5.1.3.29]
* BRPE64_DCDS05670: RbsD or FucU transport [K02431; EC 5.1.3.29]
* waaC (BRPE64_ACDS21380): lipopolysaccharide heptosyltransferase I [K02841; EC 2.4.99.23]
* BRPE64_BCDS08900: lipopolysaccharide heptosyltransferase-1 [K02841; EC 2.4.99.23]
* BRPE64_ACDS04840: lipopolysaccharide heptosyltransferase II [K02843; EC 2.4.99.24]
* BRPE64_ACDS24230: peptidoglycan glycosyltransferase [K03587; EC 3.4.16.4]
* BRPE64_BCDS05920: peptidoglycan glycosyltransferase [K03587; EC 3.4.16.4]
* mtgA (BRPE64_ACDS23590): monofunctional biosynthetic peptidoglycan transglycosylase [K03814; EC 2.4.99.28]
* BRPE64_BCDS04470: FAD-dependent pyridine nucleotide-disulfide oxidoreductase [K03885; EC 1.6.5.9]
* BRPE64_BCDS12200: putative NADH dehydrogenase [K03885; EC 1.6.5.9]
* BRPE64_CCDS05670: NADH dehydrogenase [K03885; EC 1.6.5.9]
* BRPE64_DCDS06960: FAD-dependent pyridine nucleotide-disulfide oxidoreductase [K03885; EC 1.6.5.9]
* BRPE64_DCDS10600: FAD-dependent pyridine nucleotide-disulfide oxidoreductase [K03885; EC 1.6.5.9]
* BRPE64_ACDS12560: putative penicillin-binding (Peptidoglycan synthetase) transmembrane protein mrcA [K05366; EC 2.4.99.28, 3.4.16.4]
* BRPE64_ACDS25430: penicillin-binding protein 1A family [K05366; EC 2.4.99.28, 3.4.16.4]
* BRPE64_CCDS08320: peptidoglycan glycosyltransferase [K05366; EC 2.4.99.28, 3.4.16.4]
* pbpC (BRPE64_ACDS16160): penicillin-binding protein 1C [K05367; EC 2.4.99.28]
* mrdA (BRPE64_ACDS00420): penicillin-binding protein 2 [K05515; EC 3.4.16.4]
* BRPE64_ACDS01710: penicillin-binding protein 6 Serine peptidase MEROPS family S11 [K07258; EC 3.4.16.4]
* dacB (BRPE64_ACDS05000): D-alanyl-D-alanine carboxypeptidase/D-alanyl-D-alanine-endopeptidase [K07259; EC 3.4.16.4, 3.4.21.-]
* BRPE64_ACDS06390: cytochrome c class I [K08738]
* BRPE64_ACDS28790: cytochrome c family protein [K08738]
* BRPE64_CCDS00180: cytochrome c class I [K08738]
* BRPE64_DCDS02260: L-ornithine 5-monooxygenase [K10531; EC 1.14.13.195, 1.14.13.196]
* BRPE64_CCDS02310: putative uncharacterized protein [K16256]
* BRPE64_CCDS02300: putative MxaC-like protein [K16257]
* BRPE64_CCDS02290: putative MxaK-like protein [K16258]
* BRPE64_CCDS02280: putative MxaL-like protein [K16259]
* BRPE64_ACDS00710: N-acylglucosamine 2-epimerase [K29027; EC 5.3.1.7]
* BRPE64_ACDS05210: N-acylglucosamine 2-epimerase [K29027; EC 5.3.1.7]

Modules complete in this genome:
* Valine/isoleucine biosynthesis, pyruvate => valine / 2-oxobutanoate => isoleucine (M00019)
* Serine biosynthesis, glycerate-3P => serine (M00020)
* Cysteine biosynthesis, serine => cysteine (M00021)
* Shikimate pathway, phosphoenolpyruvate + erythrose-4P => chorismate (M00022)
* Tryptophan biosynthesis, chorismate => tryptophan (M00023)
* Phenylalanine biosynthesis, chorismate => phenylpyruvate => phenylalanine (M00024)
* Tyrosine biosynthesis, chorismate => HPP => tyrosine (M00025)
* Tetrahydrofolate biosynthesis, GTP => THF (M00126)
* Histidine biosynthesis, PRPP => histidine (M00026)
* Ornithine biosynthesis, glutamate => ornithine (M00028)
* Pyrimidine degradation, uracil => beta-alanine, thymine => 3-aminoisobutanoate (M00046)
* De novo purine biosynthesis, PRPP + glutamine => IMP (M00048)
* Adenine ribonucleotide biosynthesis, IMP => ADP,ATP (M00049)
* Guanine ribonucleotide biosynthesis, IMP => GDP,GTP (M00050)
* Pyrimidine ribonucleotide biosynthesis, UMP => UDP/UTP,CDP/CTP (M00052)
* Deoxyribonucleotide biosynthesis, ADP/GDP/CDP/UDP => dATP/dGTP/dCTP/dUTP (M00053)
* beta-Oxidation, acyl-CoA synthesis (M00086)
* CMP-KDO biosynthesis, ribulose-5P => CMP-KDO (M00063)
* ADP-LDmanHep biosynthesis, sedoheptulose-7P => ADP-LDmanHep (M00064)
* Tyrosine degradation, tyrosine => homogentisate (M00044)
* Histidine degradation, histidine => N-formiminoglutamate => glutamate (M00045)
* NADH:quinone oxidoreductase, prokaryotes (M00144)
* Succinate dehydrogenase, prokaryotes (M00149)
* Citrate cycle, first carbon oxidation, oxaloacetate => 2-oxoglutarate (M00010)
* Citrate cycle, second carbon oxidation, 2-oxoglutarate => oxaloacetate (M00011)
* Glyoxylate cycle (M00012)
* Glycolysis, core module involving three-carbon compounds (M00002)
* Gluconeogenesis, oxaloacetate => fructose-6P (M00003)
* Pentose phosphate pathway (Pentose phosphate cycle) (M00004)
* PRPP biosynthesis, ribose-5P => PRPP (M00005)
* Pentose phosphate pathway, oxidative phase, glucose-6P => ribulose-5P (M00006)
* NAD biosynthesis, aspartate => quinolinate => NAD (M00115)
* Ubiquinone biosynthesis, prokaryotes, chorismate (+ polyprenyl-PP) => ubiquinol (M00117)
* Glutathione biosynthesis, glutamate => glutathione (M00118)
* Pantothenate biosynthesis, valine/L-aspartate => pantothenate (M00119)
* Pentose phosphate pathway, non-oxidative phase, fructose-6P => ribose-5P (M00007)
* Entner-Doudoroff pathway, glucose-6P => glyceraldehyde-3P + pyruvate (M00008)
* Citrate cycle (TCA cycle, Krebs cycle) (M00009)
* Proline biosynthesis, glutamate => proline (M00015)
* Lysine biosynthesis, succinyl-DAP pathway, aspartate => lysine (M00016)
* Threonine biosynthesis, aspartate => homoserine => threonine (M00018)
* Coenzyme A biosynthesis, pantothenate => CoA (M00120)
* Heme biosynthesis, plants and bacteria, glutamate => heme (M00121)
* Cobalamin biosynthesis, cobyrinate a,c-diamide => cobalamin (M00122)
* Biotin biosynthesis, pimeloyl-ACP/CoA => biotin (M00123)
* Acylglycerol degradation (M00098)
* Cytochrome bc1 complex respiratory unit (M00151)
* Cytochrome c oxidase, prokaryotes (M00155)
* UDP-Glc biosynthesis, Glc => UDP-Glc (M00549)
* Galactonate degradation, De Ley-Doudoroff pathway, galactonate => glycerate-3P (M00552)
* Betaine biosynthesis, choline => betaine (M00555)
* Glycine cleavage system (M00621)
* Cytochrome o ubiquinol oxidase (M00417)
* Dissimilatory nitrate reduction, nitrate => ammonia (M00530)
* Benzoate degradation, benzoate => catechol / methylbenzoate => methylcatechol (M00551)
* Nicotinate degradation, nicotinate => fumarate (M00622)
* Trehalose biosynthesis, D-glucose-1P => trehalose (M00565)
* Catechol ortho-cleavage, catechol => 3-oxoadipate (M00568)
* Isoleucine biosynthesis, threonine => 2-oxobutanoate => isoleucine (M00570)
* F-type ATPase, prokaryotes and chloroplasts (M00157)
* Phosphate acetyltransferase-acetate kinase pathway, acetyl-CoA => acetate (M00579)
* Leucine biosynthesis, 2-oxoisovalerate => 2-oxoisocaproate (M00432)
* Fatty acid biosynthesis, initiation (M00082)
* Fatty acid biosynthesis, elongation (M00083)
* CAM (Crassulacean acid metabolism), dark (M00168)
* Pyruvate oxidation, pyruvate => acetyl-CoA (M00307)
* Phthalate degradation, phthalate => protocatechuate (M00623)
* beta-Oxidation (M00087)
* Phosphatidylethanolamine (PE) biosynthesis, PA => PS => PE (M00093)
* Reductive pentose phosphate cycle (Calvin cycle) (M00165)
* Arginine biosynthesis, ornithine => arginine (M00844)
* dTDP-L-Rha biosynthesis, Glc-1P => dTDP-L-Rha (M00793)
* Glycogen biosynthesis, glucose-1P => glycogen/starch (M00854)
* Arginine succinyltransferase pathway, arginine => glutamate (M00879)
* Lipoic acid biosynthesis, plants and bacteria, octanoyl-ACP => dihydrolipoyl-E2/H (M00881)
* Pyrimidine deoxyribonucleotide biosynthesis, UDP => dTTP (M00938)
* Betaine degradation, bacteria, betaine => pyruvate (M00975)
* Hydroxyproline degradation, trans-4-hydroxy-L-proline => 2-oxoglutarate (M00948)
* Proline degradation, proline => glutamate (M00970)
* Guanine ribonucleotide degradation, GMP => Urate (M00959)
* UDP-GlcNAc biosynthesis, prokaryotes, Fru-6P => UDP-GlcNAc (M00909)
* Adenine ribonucleotide degradation, AMP => Urate (M00958)
* Ectoine degradation, ectoine => aspartate (M00919)
* Thiamine salvage pathway, HMP/HET => TMP (M00899)
* UDP-MurNAc biosynthesis, Fru-6P => UDP-MurNAc (M00995)
* GDP-L-Fuc biosynthesis, GDP-Man => GDP-L-Fuc (M01016)
* UDP-GalNAcA biosynthesis, UDP-GlcNAc => UDP-GalNAcA (M01036)
* PreQ1 biosynthesis, GTP => 7-Aminomethyl-7-deazaguanine (M00988)
* UDP-ManNAcA biosynthesis, UDP-GlcNAc => UDP-ManNAcA (M01014)
* UDP-MurNAc biosynthesis, anhMurNAc => UDP-MurNAc (M00996)
* Methylcitrate cycle (M00982)
* GDP-Man biosynthesis, Fru-6P => GDP-Man (M01000)
* GDP-6-deoxy-Tal biosynthesis, GDP-Man => GDP-6-deoxy-Tal (M01019)

Related pathways:
* Glycolysis / Gluconeogenesis; Citrate cycle (TCA cycle); Pentose phosphate pathway; Pentose and glucuronate interconversions; Fructose and mannose metabolism; Galactose metabolism; Ascorbate and aldarate metabolism; Fatty acid biosynthesis; Fatty acid degradation; Mycolic acid biosynthesis; Steroid biosynthesis; Ubiquinone and other terpenoid-quinone biosynthesis; Oxidative phosphorylation; Arginine biosynthesis; Purine metabolism; Pyrimidine metabolism; Alanine, aspartate and glutamate metabolism; Glycine, serine and threonine metabolism; Monobactam biosynthesis; Cysteine and methionine metabolism; Valine, leucine and isoleucine degradation; Valine, leucine and isoleucine biosynthesis; Lysine biosynthesis; Lysine degradation; Arginine and proline metabolism; Carbapenem biosynthesis; Histidine metabolism; Tyrosine metabolism; Phenylalanine metabolism; Chlorocyclohexane and chlorobenzene degradation; Benzoate degradation; Fluorobenzoate degradation; Tryptophan metabolism; Phenylalanine, tyrosine and tryptophan biosynthesis; Novobiocin biosynthesis; beta-Alanine metabolism; Taurine and hypotaurine metabolism; Phosphonate and phosphinate metabolism; Selenocompound metabolism; Cyanoamino acid metabolism; D-Amino acid metabolism; Glutathione metabolism; Starch and sucrose metabolism; Other glycan degradation; Amino sugar and nucleotide sugar metabolism; Streptomycin biosynthesis; Polyketide sugar unit biosynthesis; Acarbose and validamycin biosynthesis; Lipopolysaccharide biosynthesis; O-Antigen nucleotide sugar biosynthesis; Exopolysaccharide biosynthesis; Peptidoglycan biosynthesis; Teichoic acid biosynthesis; Glycerolipid metabolism; Inositol phosphate metabolism; Glycerophospholipid metabolism; Ether lipid metabolism; alpha-Linolenic acid metabolism; Sphingolipid metabolism; Pyruvate metabolism; Dioxin degradation; Xylene degradation; Toluene degradation; Polycyclic aromatic hydrocarbon degradation; Chloroalkane and chloroalkene degradation; Naphthalene degradation; Aminobenzoate degradation; Glyoxylate and dicarboxylate metabolism; Nitrotoluene degradation; Propanoate metabolism; Styrene degradation; Butanoate metabolism; C5-Branched dibasic acid metabolism; One carbon pool by folate; Methane metabolism; Carbon fixation by Calvin cycle; Other carbon fixation pathways; Thiamine metabolism; Riboflavin metabolism; Vitamin B6 metabolism; Nicotinate and nicotinamide metabolism; Pantothenate and CoA biosynthesis; Biotin metabolism; Lipoic acid metabolism; Folate biosynthesis; Atrazine degradation; Porphyrin metabolism; Terpenoid backbone biosynthesis; Limonene degradation; Carotenoid biosynthesis; Pinene, camphor and geraniol degradation; Sesquiterpenoid and triterpenoid biosynthesis; Nitrogen metabolism; Sulfur metabolism; Caprolactam degradation; Biosynthesis of various antibiotics; Biosynthesis of various plant secondary metabolites; Biosynthesis of unsaturated fatty acids; Biosynthesis of type II polyketide products
